Pathway: Pentose phosphate pathway - Pseudomonas sp. MPC6
KEGG pathway psmp00030
Organism: Pseudomonas sp. MPC6
The steps and any description are KEGG's general ones. This genome's genes are matched to them by orthology.
Only part of this genome's gene assignments is listed here.
Class: Metabolism > Carbohydrate metabolism

Pentose phosphate pathway, oxidative phase, glucose-6P => ribulose-5P (module M00006, partly present):
Step 1: beta-D-Glucose 6-phosphate => D-Glucono-1,5-lactone 6-phosphate. Reaction R02736 or R10907.
Step 2: D-Glucono-1,5-lactone 6-phosphate => 6-Phospho-D-gluconate. Reaction R02035.
Step 3: 6-Phospho-D-gluconate => D-Ribulose 5-phosphate. 6-Phospho-D-gluconate + NADP+ <=> D-Ribulose 5-phosphate + CO2 + NADPH + H+ (R01528, EC 1.1.1.44). Catalysed by 6-phosphogluconate dehydrogenase: gnd (ELQ88_15925). Alternatively: 6-Phospho-D-gluconate + NAD+ <=> D-Ribulose 5-phosphate + CO2 + NADH + H+ (R10221, EC 1.1.1.343). Catalysed by 6-phosphogluconate dehydrogenase: gnd.
